Biosynthesis of vancomycin group antibiotics in Nocardia brasiliensis
Subsystem of 37326.9 (emmamglass/ProbioticsAndWomensHealth), a genome-scale metabolic model of Nocardia brasiliensis. It holds 5 reactions and 6 genes.
The model file names no subsystems; reactions are grouped by the subsystem or pathway that their identifiers have in BiGG, VMH, KEGG or MetaCyc, so a group may be only a fragment of its pathway.
The model names genes by KEGG entries, such as nbr:O3I_032810. These are probably homologs, not this organism's own genes.

1. 3,5-Dihydroxyphenylacetyl-Coa:Oxygen Oxidoreductase (3,5-Dihydroxyphenylglyoxylate-Forming), EC 1.13.11.80
   3,5-Dihydroxyphenylacetyl-CoA + O2 -> 3,5-Dihydroxyphenylglyoxylate + CoA + H+  (cytosol)
   Genes: nbr:O3I_032810

2. rxn04482
   (S)-4-Hydroxymandelate + FMN <-> 4-Hydroxybenzoylformate + FMNH2  (cytosol)
   Genes: nbr:O3I_010580

3. rxn04480
   Pyridoxamine phosphate + dTDP 1-ester with (6R)-5,6-dihydro-4-hydroxy-6-methyl-5-oxo-2H-pyran <-> Pyridoxal phosphate + dTDP-3-amino-2,3,6-trideoxy-D-threo-hexopyranos-4-ulose  (cytosol)
   Genes: apra:G3A50_21610 or nbr:O3I_007490

4. rxn04476
   dTDP-3-amino-2,3,6-trideoxy-D-threo-hexopyranos-4-ulose + S-Adenosyl-L-methionine -> dTDP-3-amino-2,3,6-trideoxy-C-methyl-D-erythro-hexopyranos-4-ulose + S-Adenosyl-homocysteine + H+  (cytosol)
   Genes: ahm:TL08_05820

5. rxn04477
   dTDP-3-amino-2,3,6-trideoxy-C-methyl-D-erythro-hexopyranos-4-ulose <-> dTDP-L-4-oxovancosamine  (cytosol)
   Genes: nbr:O3I_007430

Genes: nbr:O3I_007430, nbr:O3I_032810, ahm:TL08_05820, nbr:O3I_010580, apra:G3A50_21610, nbr:O3I_007490